Peptidoglycan biosynthesis - Escherichia coli K-12 DH10B
KEGG pathway ecd00550
Organism: Escherichia coli K-12 DH10B (Prokaryotes > Bacteria > Enterobacteria > Escherichia)
The steps and any description are KEGG's general ones. This genome's genes are matched to them by orthology.
Class: Metabolism > Glycan biosynthesis and metabolism

## Reactions
UDP-N-acetyl-3-(1-carboxyvinyl)-D-glucosamine => UDP-N-acetylmuramate. UDP-N-acetylmuramate + NAD+ <=> UDP-N-acetyl-3-(1-carboxyvinyl)-D-glucosamine + NADH + H+ (R03191, EC 1.3.1.98). Catalysed by UDP-N-acetylmuramate dehydrogenase: murB (ECDH10B_4161).
UDP-N-acetylmuramate => UDP-N-acetylmuramoyl-L-alanine. ATP + UDP-N-acetylmuramate + L-Alanine <=> ADP + Orthophosphate + UDP-N-acetylmuramoyl-L-alanine (R03193, EC 6.3.2.8). Catalysed by UDP-N-acetylmuramate--alanine ligase: murC (ECDH10B_0073).
UDP-N-acetylmuramoyl-L-alanine => UDP-N-acetylmuramoyl-L-alanyl-D-glutamate. ATP + UDP-N-acetylmuramoyl-L-alanine + D-Glutamate <=> ADP + Orthophosphate + UDP-N-acetylmuramoyl-L-alanyl-D-glutamate (R02783, EC 6.3.2.9). Catalysed by UDP-N-acetylmuramoylalanine--D-glutamate ligase: murD (ECDH10B_0070).
UDP-N-acetylmuramoyl-L-alanyl-gamma-D-glutamyl-L-lysine + D-Alanyl-D-alanine => UDPMurNAc(oyl-L-Ala-D-gamma-Glu-L-Lys-D-Ala-D-Ala). ATP + UDP-N-acetylmuramoyl-L-alanyl-gamma-D-glutamyl-L-lysine + D-Alanyl-D-alanine <=> ADP + Orthophosphate + UDPMurNAc(oyl-L-Ala-D-gamma-Glu-L-Lys-D-Ala-D-Ala) (R04573, EC 6.3.2.10). Catalysed by UDP-N-acetylmuramoyl-tripeptide--D-alanyl-D-alanine ligase: murF (ECDH10B_0068).
UDPMurNAc(oyl-L-Ala-D-gamma-Glu-L-Lys-D-Ala-D-Ala) + di-trans,poly-cis-Undecaprenyl phosphate => MurAc(oyl-L-Ala-D-gamma-Glu-L-Lys-D-Ala-D-Ala)-diphospho-undecaprenol. UDPMurNAc(oyl-L-Ala-D-gamma-Glu-L-Lys-D-Ala-D-Ala) + di-trans,poly-cis-Undecaprenyl phosphate <=> UMP + MurAc(oyl-L-Ala-D-gamma-Glu-L-Lys-D-Ala-D-Ala)-diphospho-undecaprenol (R05629, EC 2.7.8.13). Catalysed by phospho-N-acetylmuramoyl-pentapeptide-transferase: mraY (ECDH10B_0069).
MurAc(oyl-L-Ala-D-gamma-Glu-L-Lys-D-Ala-D-Ala)-diphospho-undecaprenol => Undecaprenyl-diphospho-N-acetylmuramoyl-(N-acetylglucosamine)-L-alanyl-gamma-D-glutamyl-L-lysyl-D-alanyl-D-alanine. MurAc(oyl-L-Ala-D-gamma-Glu-L-Lys-D-Ala-D-Ala)-diphospho-undecaprenol + UDP-N-acetyl-alpha-D-glucosamine <=> Undecaprenyl-diphospho-N-acetylmuramoyl-(N-acetylglucosamine)-L-alanyl-gamma-D-glutamyl-L-lysyl-D-alanyl-D-alanine + UDP (R05662, EC 2.4.1.227). Catalysed by UDP-N-acetylglucosamine--N-acetylmuramyl-(pentapeptide) pyrophosphoryl-undecaprenol N-acetylglucosamine transferase: murG (ECDH10B_0072).
UDP-N-acetylmuramoyl-L-alanyl-D-glutamate => UDP-N-acetylmuramoyl-L-alanyl-gamma-D-glutamyl-meso-2,6-diaminopimelate. ATP + UDP-N-acetylmuramoyl-L-alanyl-D-glutamate + meso-2,6-Diaminoheptanedioate <=> ADP + Orthophosphate + UDP-N-acetylmuramoyl-L-alanyl-gamma-D-glutamyl-meso-2,6-diaminopimelate (R02788, EC 6.3.2.13). Catalysed by UDP-N-acetylmuramoyl-L-alanyl-D-glutamate--2,6-diaminopimelate ligase: murE (ECDH10B_0067).
UDP-N-acetylmuramoyl-L-alanyl-gamma-D-glutamyl-meso-2,6-diaminopimelate + D-Alanyl-D-alanine => UDP-N-acetylmuramoyl-L-alanyl-D-glutamyl-6-carboxy-L-lysyl-D-alanyl-D-alanine. ATP + UDP-N-acetylmuramoyl-L-alanyl-gamma-D-glutamyl-meso-2,6-diaminopimelate + D-Alanyl-D-alanine <=> ADP + Orthophosphate + UDP-N-acetylmuramoyl-L-alanyl-D-glutamyl-6-carboxy-L-lysyl-D-alanyl-D-alanine (R04617, EC 6.3.2.10). Catalysed by UDP-N-acetylmuramoyl-tripeptide--D-alanyl-D-alanine ligase: murF.
UDP-N-acetylmuramoyl-L-alanyl-D-glutamyl-6-carboxy-L-lysyl-D-alanyl-D-alanine + di-trans,poly-cis-Undecaprenyl phosphate => Undecaprenyl-diphospho-N-acetylmuramoyl-L-alanyl-D-glutamyl-meso-2,6-diaminopimeloyl-D-alanyl-D-alanine. UDP-N-acetylmuramoyl-L-alanyl-D-glutamyl-6-carboxy-L-lysyl-D-alanyl-D-alanine + di-trans,poly-cis-Undecaprenyl phosphate <=> UMP + Undecaprenyl-diphospho-N-acetylmuramoyl-L-alanyl-D-glutamyl-meso-2,6-diaminopimeloyl-D-alanyl-D-alanine (R05630, EC 2.7.8.13). Catalysed by phospho-N-acetylmuramoyl-pentapeptide-transferase: mraY.
Undecaprenyl-diphospho-N-acetylmuramoyl-L-alanyl-D-glutamyl-meso-2,6-diaminopimeloyl-D-alanyl-D-alanine => Undecaprenyl-diphospho-N-acetylmuramoyl-(N-acetylglucosamine)-L-alanyl-D-glutamyl-meso-2,6-diaminopimeloyl-D-alanyl-D-alanine. Undecaprenyl-diphospho-N-acetylmuramoyl-L-alanyl-D-glutamyl-meso-2,6-diaminopimeloyl-D-alanyl-D-alanine + UDP-N-acetyl-alpha-D-glucosamine <=> Undecaprenyl-diphospho-N-acetylmuramoyl-(N-acetylglucosamine)-L-alanyl-D-glutamyl-meso-2,6-diaminopimeloyl-D-alanyl-D-alanine + UDP (R05032, EC 2.4.1.227). Catalysed by UDP-N-acetylglucosamine--N-acetylmuramyl-(pentapeptide) pyrophosphoryl-undecaprenol N-acetylglucosamine transferase: murG.
UDP-N-acetyl-3-(1-carboxyvinyl)-D-glucosamine => UDP-N-acetylmuramate. UDP-N-acetylmuramate + NADP+ <=> UDP-N-acetyl-3-(1-carboxyvinyl)-D-glucosamine + NADPH + H+ (R03192, EC 1.3.1.98). Catalysed by UDP-N-acetylmuramate dehydrogenase: murB.
D-Alanine <=> D-Alanyl-D-alanine. ATP + 2 D-Alanine <=> ADP + Orthophosphate + D-Alanyl-D-alanine (R01150, EC 6.3.2.4). Catalysed by D-alanine-D-alanine ligase: ddlB (ECDH10B_0074), ddlA (ECDH10B_0338).
trans,trans-Farnesyl diphosphate => di-trans,poly-cis-Undecaprenyl diphosphate. trans,trans-Farnesyl diphosphate + 8 Isopentenyl diphosphate <=> di-trans,poly-cis-Undecaprenyl diphosphate + 8 Diphosphate (R06447, EC 2.5.1.31). Catalysed by undecaprenyl diphosphate synthase: ispU (ECDH10B_0154).
di-trans,poly-cis-Undecaprenyl diphosphate => di-trans,poly-cis-Undecaprenyl phosphate. di-trans,poly-cis-Undecaprenyl diphosphate + H2O <=> di-trans,poly-cis-Undecaprenyl phosphate + Orthophosphate (R05627, EC 3.6.1.27). Catalysed by undecaprenyl-diphosphatase: bacA (ECDH10B_3232); undecaprenyl-diphosphatase: ybjG (ECDH10B_0910).

## Other genes on the map
mtgA (ECDH10B_3382): biosynthetic peptidoglycan transglycosylase [K03814; EC 2.4.99.28]
mrcA (ECDH10B_3571): fused penicillin-binding protein 1a: murein transglycosylase; murein transpeptidase [K05366; EC 2.4.99.28, 3.4.16.4]
mrcB (ECDH10B_0129): bifunctional glycosyl transferase and transpeptidase [K05365; EC 2.4.99.28, 3.4.16.4]
pbpC (ECDH10B_2685): fused transglycosylase; transpeptidase [K05367; EC 2.4.99.28]
ftsW (ECDH10B_0071): cell division membrane protein [K03588; EC 2.4.99.28]
mrdB (ECDH10B_0595): cell wall shape-determining protein [K05837; EC 2.4.99.28]
mrdB (ECDH10B_0703): cell wall shape-determining protein [K05837; EC 2.4.99.28]
mrdA (ECDH10B_0596): transpeptidase involved in peptidoglycan synthesis (penicillin-binding protein 2) [K05515; EC 3.4.16.4]
mrdA (ECDH10B_0704): transpeptidase involved in peptidoglycan synthesis (penicillin-binding protein 2) [K05515; EC 3.4.16.4]
ftsI (ECDH10B_0066): transpeptidase involved in septal peptidoglycan synthesis (penicillin-binding protein 3) [K03587; EC 3.4.16.4]
dacA (ECDH10B_0593): D-alanyl-D-alanine carboxypeptidase (penicillin-binding protein 5) [K07258; EC 3.4.16.4]
dacA (ECDH10B_0701): D-alanyl-D-alanine carboxypeptidase (penicillin-binding protein 5) [K07258; EC 3.4.16.4]
dacC (ECDH10B_0908): D-alanyl-D-alanine carboxypeptidase (penicillin-binding protein 6a) [K07258; EC 3.4.16.4]
dacD (ECDH10B_2157): D-alanyl-D-alanine carboxypeptidase (penicillin-binding protein 6b) [K07258; EC 3.4.16.4]
dacB (ECDH10B_3356): D-alanyl-D-alanine carboxypeptidase [K07259; EC 3.4.16.4, 3.4.21.-]
yfeW (ECDH10B_2595): predicted periplasmic esterase [K21469; EC 3.4.16.4]
